Glyoxylate and dicarboxylate metabolism in Escherichia coli TW14301
Subsystem of AGORA2 Escherichia coli TW14301, a genome-scale metabolic model of Escherichia coli TW14301, version 2.01. It holds 13 reactions and 20 genes.

1. Formate Dehydrogenase (FDH), EC 1.2.1.2
   Formate + Nicotinamide adenine dinucleotide → Carbon dioxide + Nicotinamide adenine dinucleotide - reduced  (cytosol)
   Genes: ECTW14301_RS15280 or (ECTW14301_RS15295 or ECTW14301_RS15290) or ECTW14301_RS15285 or ECTW14301_RS15160 or ECTW14301_RS02610 or ECTW14301_RS02620 or ECTW14301_RS02615 or ECTW14301_RS02600
   Rhea 15988; KEGG R00519; MetaNetX MNXR99475

2. Glycolaldehyde dehydrogenase (GCALDDr), EC 1.2.1.21
   glycolaldehyde + Water + Nicotinamide adenine dinucleotide ⇌ glycolate + 2 proton + Nicotinamide adenine dinucleotide - reduced  (cytosol)
   Genes: ECTW14301_RS15540
   MetaNetX MNXR2565

3. Glyoxylate synthase, reversible (GLXS), EC 2.3.3.9
   Coenzyme A + proton + L-malate ⇌ Acetyl-CoA + glyoxylate + Water  (cytosol)
   Genes: 1005526.3.4779_44.peg
   MetaNetX MNXR3388

4. glyoxalate carboligase (GLXCL), EC 4.1.1.47
   2 glyoxylate + proton → 2-Hydroxy-3-oxopropanoate + Carbon dioxide  (cytosol)
   Genes: ECTW14301_RS21450
   MetaNetX MNXR2736

5. hydroxypyruvate isomerase (HPYRI), EC 5.3.1.22
   3-hydroxypyruvate ⇌ 2-Hydroxy-3-oxopropanoate  (cytosol)
   Genes: ECTW14301_RS21445
   MetaNetX MNXR3014

6. tartronate semialdehyde reductase irreversible (TRSAR)
   2-Hydroxy-3-oxopropanoate + proton + Nicotinamide adenine dinucleotide - reduced → D-glycerate + Nicotinamide adenine dinucleotide  (cytosol)
   Genes: ECTW14301_RS21440 or ECTW14301_RS06545

7. tartronate semialdehyde reductase, NADP (TRSARry), EC 1.1.1.60
   2-Hydroxy-3-oxopropanoate + proton + Nicotinamide adenine dinucleotide phosphate - reduced ⇌ D-glycerate + Nicotinamide adenine dinucleotide phosphate  (cytosol)
   Genes: ECTW14301_RS21440 or ECTW14301_RS06545
   MetaNetX MNXR6034

8. lacaldehyde reductase (S-propane-1,2-diol forming) (LCARS), EC 1.1.1.77
   proton + (S)-lactaldehyde + Nicotinamide adenine dinucleotide - reduced ⇌ (S)-propane-1,2-diol + Nicotinamide adenine dinucleotide  (cytosol)
   Genes: ECTW14301_RS08160
   Rhea 15936; KEGG R02258; MetaNetX MNXR95714

9. Phosphoglycolate Phosphatase (PGLYCP), EC 3.1.3.18
   2-phosphonatoglycolate(3-) + Water → glycolate + hydrogenphosphate  (cytosol)
   Genes: ECTW14301_RS05430
   MetaNetX MNXR4193

10. (R,R)-tartrate carboxy-lyase (D-glycerate-forming), irreversible (TARCGLYLi)
   proton + L-tartrate → Carbon dioxide + D-glycerate  (cytosol)
   Genes: ECTW14301_RS13515 and ECTW14301_RS13515

11. L(+)-tartrate dehydratase (TARTD), EC 4.2.1.32
   L-tartrate → Water + Oxaloacetate  (cytosol)
   Genes: ECTW14301_RS06835 or ECTW14301_RS06840
   MetaNetX MNXR8544

12. tartrate dehydrogenase (TARTRDH), EC 1.1.1.93
   Nicotinamide adenine dinucleotide + L-tartrate ⇌ proton + Nicotinamide adenine dinucleotide - reduced + Oxaloglycolate  (cytosol)
   Genes: ECTW14301_RS13515 and ECTW14301_RS13515
   MetaNetX MNXR93883

13. meso-Tartaric acid:NAD+ oxidoreductase (TARTRDH2), EC 1.1.1.93
   Nicotinamide adenine dinucleotide + meso-Tartrate ⇌ proton + Nicotinamide adenine dinucleotide - reduced + Oxaloglycolate  (cytosol)
   Genes: ECTW14301_RS13515 and ECTW14301_RS13515
   MetaNetX MNXR7120

Genes: ECTW14301_RS15280, ECTW14301_RS15295, ECTW14301_RS15290, ECTW14301_RS15285, ECTW14301_RS15160, ECTW14301_RS02610, ECTW14301_RS02620, ECTW14301_RS02615, ECTW14301_RS02600, ECTW14301_RS15540, ECTW14301_RS21450, 1005526.3.4779_44.peg, ECTW14301_RS21445, ECTW14301_RS08160, ECTW14301_RS05430, ECTW14301_RS13515, ECTW14301_RS06835, ECTW14301_RS06840, ECTW14301_RS21440, ECTW14301_RS06545